Cardiolipin Biosynthesis CL(8:0/i-17:0/18:2(9Z,11Z)/i-21:0) (SMP0450874)

Organism: Homo sapiens
Category: Metabolic

Summary:
Cardiolipin (CL) is an important component of the inner mitochondrial membrane where it constitutes about 20% of the total lipid composition. It is essential for the optimal function of numerous enzymes that are involved in mitochondrial energy metabolism (Wikipedia). Cardiolipin biosynthesis occurs mainly in the mitochondria, but there also exists an alternative synthesis route for CDP-diacylglycerol that takes place in the endoplasmic reticulum. This second route may supplement this pathway. All membrane-localized enzymes are coloured dark green in the image. First, dihydroxyacetone phosphate (or glycerone phosphate) from glycolysis is used by the cytosolic enzyme glycerol-3-phosphate dehydrogenase [NAD(+)] to synthesize sn-glycerol 3-phosphate. Second, the mitochondrial outer membrane enzyme glycerol-3-phosphate acyltransferase esterifies an acyl-group to the sn-1 position of sn-glycerol 3-phosphate to form 1-acyl-sn-glycerol 3-phosphate (lysophosphatidic acid or LPA). Third, the enzyme 1-acyl-sn-glycerol-3-phosphate acyltransferase converts LPA into phosphatidic acid (PA or 1,2-diacyl-sn-glycerol 3-phosphate) by esterifying an acyl-group to the sn-2 position of the glycerol backbone. PA is then transferred to the inner mitochondrial membrane to continue cardiolipin synthesis. Fourth, magnesium-dependent phosphatidate cytidylyltransferase catalyzes the conversion of PA into CDP-diacylglycerol. Fifth, CDP-diacylglycerol--glycerol-3-phosphate 3-phosphatidyltransferase synthesizes phosphatidylglycerophosphate (PGP). Sixth, phosphatidylglycerophosphatase and protein-tyrosine phosphatase dephosphorylates PGP to form phosphatidylglycerol (PG). Last, cardiolipin synthase catalyzes the synthesis of cardiolipin by transferring a phosphatidyl group from a second CDP-diacylglycerol to PG. It requires a divalent metal cation cofactor.

Reactions among these elements:
1. Dihydroxyacetone phosphate + NADH => Glycerol 3-phosphate + NAD; catalysed by Glycerol-3-phosphate dehydrogenase [NAD(+)], cytoplasmic (GPD1)
2. Octanoyl-CoA + Glycerol 3-phosphate => Coenzyme A + LysoPA(8:0/0:0); catalysed by Glycerol-3-phosphate acyltransferase (GPAM)
3. LysoPA(8:0/0:0) + Isoheptadecanoyl-CoA => Coenzyme A + PA(8:0/i-17:0); catalysed by 1-Acyl-sn-glycerol-3-phosphate acyltransferase epsilon

Proteins:
Glycerol-3-phosphate dehydrogenase [NAD(+)], cytoplasmic (GPD1, P21695); 1-Acyl-sn-glycerol-3-phosphate acyltransferase epsilon (AGPAT5, Q9NUQ2); Phosphatidate cytidylyltransferase 2 (CDS2, O95674); CDP-diacylglycerol--glycerol-3-phosphate 3-phosphatidyltransferase, mitochondrial (PGS1, Q32NB8); Phosphatidylglycerophosphatase and protein-tyrosine phosphatase 1 (PTPMT1, Q8WUK0); Cardiolipin synthase (CRLS1, Q9UJA2); Glycerol-3-phosphate acyltransferase

Genes in the diagram:
GPAM

Metabolites:
CDP-DG(18:2(9Z,11Z)/i-21:0); Coenzyme A; Cytidine monophosphate; Cytidine triphosphate; Dihydroxyacetone phosphate; Glycerol 3-phosphate; Hydrogen Ion; Isoheptadecanoyl-CoA; LysoPA(8:0/0:0); NAD; NADH; Octanoyl-CoA; PA(8:0/i-17:0); PG(16:0/16:0); Phosphate; Pyrophosphate; Water

References:
PMID 16678169, PMID 21173190, PMID 22409430, PMID 16460752, PMID 24549054, PMID 7772607, PMID 14702039, PMID 17974005